anandamide biosynthesis I in Hyphomicrobium nitrativorans
Subsystem of Hyphomicrobium-nitrativorans (paromita98/RECONSTRUCTION-OF-GENOME-SCALE-METABOLIC-MODEL), a genome-scale metabolic model of Hyphomicrobium nitrativorans. It holds 19 reactions and 1 gene.

1. sn-Glycero-3-phosphocholine glycerophosphohydrolase (rxn00758_c0), EC 3.1.4.2
   H2O + Glycerophosphocholine => H+ + Glycerol-3-phosphate + Choline  (cytosol)
   Genes: NC_022997_1_3182245_3180458

2. sn-Glycero-3-phosphoethanolamine glycerophosphohydrolase (rxn01073_c0), EC 3.1.4.2
   H2O + Glycerophosphoethanolamine => H+ + Glycerol-3-phosphate + Aminoethanol  (cytosol)
   Genes: NC_022997_1_3182245_3180458

3. Acyl-CoA:2-acyl-sn-glycerol-3-phosphate O-acyltransferase (rxn06141_c0), EC 2.3.1.51
   Acyl-CoA + 2-Acyl-sn-glycerol 3-phosphate => H+ + CoA + 1,2-diacyl-sn-glycerol 3-phosphate  (cytosol)

4. 1-tetradecanoyl-sn-glycerol 3-phosphate O-acyltransferase (n-C12:0) (rxn08083_c0), EC 2.3.1.51
   H+ + Dodecanoyl-ACP + 1-dodecanoyl-sn-glycerol 3-phosphate => ACP + 1,2-didodecanoyl-sn-glycerol 3-phosphate  (cytosol)

5. 1-tetradecanoyl-sn-glycerol 3-phosphate O-acyltransferase (n-C14:0) (rxn08084_c0), EC 2.3.1.51
   H+ + Myristoyl-ACP + 1-tetradecanoyl-sn-glycerol 3-phosphate <=> ACP + 1,2-ditetradecanoyl-sn-glycerol 3-phosphate  (cytosol)

6. 1-tetradec-7-enoyl-sn-glycerol 3-phosphate O-acyltransferase (n-C14:1) (rxn08085_c0), EC 2.3.1.51
   Tetradecenoyl-ACP + 1-tetradec-7-enoyl-sn-glycerol 3-phosphate => ACP + 1,2-ditetradec-7-enoyl-sn-glycerol 3-phosphate  (cytosol)

7. 1-hexadecanoyl-sn-glycerol 3-phosphate O-acyltransferase (n-C16:0) (rxn08086_c0), EC 2.3.1.51
   Palmitoyl-ACP + 1-hexadecanoyl-sn-glycerol 3-phosphate => ACP + 1,2-dihexadecanoyl-sn-glycerol 3-phosphate  (cytosol)

8. 1-hexadec-7-enoyl-sn-glycerol 3-phosphate O-acyltransferase (n-C16:1) (rxn08087_c0), EC 2.3.1.51
   Hexadecenoyl-ACP + 1-hexadec-9-enoyl-sn-glycerol 3-phosphate => ACP + 1,2-dihexadec-9-enoyl-sn-glycerol 3-phosphate  (cytosol)

9. 1-octadecanoyl-sn-glycerol 3-phosphate O-acyltransferase (n-C18:0) (rxn08088_c0), EC 2.3.1.51
   H+ + Octadecanoyl-ACP + 1-octadecanoyl-sn-glycerol 3-phosphate => ACP + 1,2-dioctadecanoyl-sn-glycerol 3-phosphate  (cytosol)

10. 1-octadec-7-enoyl-sn-glycerol 3-phosphate O-acyltransferase (n-C18:1) (rxn08089_c0), EC 2.3.1.51
   Octadecenoyl-ACP + 1-octadec-11-enoyl-sn-glycerol 3-phosphate => ACP + 1,2-dioctadec-11-enoyl-sn-glycerol 3-phosphate  (cytosol)

11. palmitoyl-1-acylglycerol-3-phosphate O-acyltransferase (rxn10211_c0), EC 2.3.1.51
   Palmitoyl-CoA + 1-hexadecanoyl-sn-glycerol 3-phosphate => CoA + 1,2-dihexadecanoyl-sn-glycerol 3-phosphate  (cytosol)

12. myristoyl-1-acylglycerol-3-phosphate O-acyltransferase (rxn10212_c0), EC 2.3.1.51
   H+ + Myristoyl-CoA + 1-tetradecanoyl-sn-glycerol 3-phosphate => CoA + 1,2-ditetradecanoyl-sn-glycerol 3-phosphate  (cytosol)

13. stearoyl-1-acylglycerol-3-phosphate O-acyltransferase (rxn10213_c0), EC 2.3.1.51
   H+ + strcoa + 1-octadecanoyl-sn-glycerol 3-phosphate => CoA + 1,2-dioctadecanoyl-sn-glycerol 3-phosphate  (cytosol)

14. isoheptadecanoyl-1-acylglycerol-3-phosphate O-acyltransferase (rxn10214_c0), EC 2.3.1.51
   fa11coa + 1-isoheptadecanoyl-sn-glycerol 3-phosphate => H+ + CoA + 1,2-diisoheptadecanoyl-sn-glycerol 3-phosphate  (cytosol)

15. anteisoheptadecanoyl-1-acylglycerol-3-phosphate O-acyltransferase (rxn10215_c0), EC 2.3.1.51
   fa12coa + 1-anteisoheptadecanoyl-sn-glycerol 3-phosphate => H+ + CoA + 1,2-dianteisoheptadecanoyl-sn-glycerol 3-phosphate  (cytosol)

16. isotetradecanoyl-1-acylglycerol-3-phosphate O-acyltransferase (rxn10216_c0), EC 2.3.1.51
   fa1coa + 1-isotetradecanoyl-sn-glycerol 3-phosphate => H+ + CoA + 1,2-diisotetradecanoyl-sn-glycerol 3-phosphate  (cytosol)

17. isopentadecanoyl-1-acylglycerol-3-phosphate O-acyltransferase (rxn10217_c0), EC 2.3.1.51
   fa3coa + 1-isopentadecanoyl-sn-glycerol 3-phosphate => H+ + CoA + 1,2-diisopentadecanoyl-sn-glycerol 3-phosphate  (cytosol)

18. anteisopentadecanoyl-1-acylglycerol-3-phosphate O-acyltransferase (rxn10218_c0), EC 2.3.1.51
   fa4coa + 1-anteisopentadecanoyl-sn-glycerol 3-phosphate => H+ + CoA + 1,2-dianteisopentadecanoyl-sn-glycerol 3-phosphate  (cytosol)

19. isohexadecanoyl-1-acylglycerol-3-phosphate O-acyltransferase (rxn10219_c0), EC 2.3.1.51
   fa6coa + 1-isohexadecanoyl-sn-glycerol 3-phosphate => H+ + CoA + 1,2-diisohexadecanoyl-sn-glycerol 3-phosphate  (cytosol)